HealthyGEM (ssbio/Alveolar-Macrophage): Fructose and mannose metabolism
Organism: Homo sapiens
15 reactions and 21 genes.

- D-glucitol + NAD+ <=> fructose + H+ + NADH in the cytosol. D-Glucitol:NAD+ 2-oxidoreductase (EC 1.1.1.14), encoded by SORD.
- ATP + fructose => ADP + fructose-6-phosphate + H+ in the cytosol. ATP:D-fructose 6-phosphotransferase (EC 2.7.1.1), encoded by HKDC1 or HK1 or HK2 or HK3. PMID 16906315, 7061426, 7150652, 8717435.
- ATP + fructose-6-phosphate => ADP + fructose-2,6-bisphosphate + H+ in the cytosol. MAR04297 (EC 2.7.1.105), encoded by PFKFB4 or PFKFB2 or PFKFB1 or PFKFB3. PMID 7506254, 7688733.
- fructose-2,6-bisphosphate + H2O => fructose-6-phosphate + Pi in the cytosol. beta-D-fructose-2,6-bisphosphate 2-phosphohydrolase (EC 3.1.3.46, 3.1.3.11), encoded by TIGAR or PFKFB4 or PFKFB2 or PFKFB1 or PFKFB3. PMID 11245921, 12379646, 15170386, 15581487, 16316985, 2837207.
- fructose-6-phosphate <=> mannose-6-phosphate in the cytosol. D-mannose-6-phosphate aldose-ketose-isomerase (EC 5.3.1.8), encoded by MPI. PMID 10571009, 12231825, 15033941, 2085314, 7702210, 8381960.
- mannose-6-phosphate => mannose-1-phosphate in the cytosol. D-mannose 6-phosphate 1,6-phosphomutase (EC 5.4.2.8), encoded by PMM1 or GCSH. PMID 10593562, 12889654, 15361947.
- GDP + H+ + mannose-1-phosphate => GDP-mannose + Pi in the cytosol. GDP:D-mannose-1-phosphate guanylyltransferase (EC 2.7.7.22, 2.7.7.13), encoded by RNF123 or GMPPB. PMID 13876695.
- GDP-mannose => GDP-4-dehydro-6-deoxy-D-mannose + H2O in the cytosol. GDP-alpha-D-mannose 4,6-hydro-lyase (GDP-4-dehydro-alpha-D-rhamnose-forming) (EC 4.2.1.47), encoded by GMDS. PMID 9893952.
- GDP-4-dehydro-6-deoxy-D-mannose + H+ + NADH => GDP-L-fucose + NAD+ in the cytosol. GDP-L-fucose:NADP+ 4-oxidoreductase (3,5-epimerizing) (EC 1.1.1.271), encoded by GFUS. PMID 10410995, 2428310, 9603974.
- GDP-4-dehydro-6-deoxy-D-mannose + H+ + NADPH => GDP-L-fucose + NADP+ in the cytosol. GDP-L-fucose:NADP+ 4-oxidoreductase (3,5-epimerizing) (EC 1.1.1.271), encoded by GFUS.
- GTP + H+ + mannose-1-phosphate => GDP-mannose + PPi in the cytosol. GTP:alpha-D-mannose-1-phosphate guanylyltransferase (EC 2.7.7.13), encoded by GMPPB. PMID 10025667, 8549746, 9451026.
- D-glucitol + NADP+ <=> glucose + H+ + NADPH in the cytosol. D-Glucitol:NADP+ 1-oxidoreductase (EC 1.1.1.21), encoded by AKR1B1 or AKR1B10.
- 6-deoxy-L-galactose + ATP <=> ADP + H+ + L-fucose-1-phosphate in the cytosol. ATP:6-deoxy-L-galactose 1-phosphotransferase (EC 2.7.1.52), encoded by FCSK. PMID 12056818, 12413479.
- GTP + H+ + L-fucose-1-phosphate => GDP-L-fucose + PPi in the cytosol. GTP:beta-L-fucose-1-phosphate guanylyltransferase (EC 2.7.7.30), encoded by FPGT. PMID 5646162, 6251080.
- ATP + mannose => ADP + H+ + mannose-6-phosphate in the cytosol. ATP:D-mannose 6-phosphotransferase (EC 2.7.1.1), encoded by HKDC1 or HK1 or HK2 or HK3. PMID 16906315, 7061426, 7150652, 8717435.

Genes: PFKFB4, PFKFB2, PFKFB1, PFKFB3, SORD, AKR1B1, AKR1B10, HKDC1, HK1, HK2, HK3, MPI, PMM1, GCSH, RNF123, GMPPB, GMDS, GFUS, FPGT, FCSK, TIGAR